universe_bacteria (cdanielmachado/carveme): Energy Metabolism
Organism: an organism or community that the file does not name
8 reactions.
The model file names no subsystems; reactions are grouped by the subsystem or pathway that their identifiers have in BiGG, VMH, KEGG or MetaCyc, so a group may be only a fragment of its pathway.

- H+ + NADPH + Sulfur => Hydrogen sulfide + NADP+ in the cytosol. Sulfide dehydrogenase (EC 1.8.1.18), no gene assigned.
- 2 Ferrocytochrome C [cytosol] + 4 H+ [cytosol] + 0.5 O2 [cytosol] => 2 Ferricytochrome c [cytosol] + H2O [cytosol] + 2 H+ [periplasm]. Cytochrome-c oxidase (2 protons translocated) periplasm (EC 1.9.3.1), no gene assigned.
- Ferricytochrome c + Ferrocytochrome c C42H53FeN8O6S2 <=> Ferricytochrome b + Ferrocytochrome C in the cytosol. Cytochrome b Cytochrome c electron transfer, no gene assigned.
- 2 Ferricytochrome b [cytosol] + Menaquinol 8 [cytosol] => 2 Ferrocytochrome c C42H53FeN8O6S2 [cytosol] + 2 H+ [periplasm] + Menaquinone 8 [cytosol]. Cytochrome b Menaquinone oxidoreductase, no gene assigned.
- FADH2 + Menaquinone 8 => FAD + Menaquinol 8 in the cytosol. Menaquinone:FAD oxidoreductase, no gene assigned.
- 2 Ferricytochrome c [cytosol] + H+ [cytosol] + Menaquinol 8 [cytosol] => 2 Ferrocytochrome C [cytosol] + 3 H+ [periplasm] + Menaquinone 8 [cytosol]. Menaquinone cytochrome oxidoreductase (periplasmic) 3 proton translocated / 2e-, no gene assigned.
- Formate [periplasm] + 3 H+ [cytosol] + Menaquinone 8 [cytosol] => CO2 [periplasm] + 2 H+ [periplasm] + Menaquinol 8 [cytosol]. Formate Dehydrogenase (menaquinone-8) (periplasm) 2 protons (EC 1.2.2.1), no gene assigned.
- Hydrogen [cytosol] + 2 H+ [cytosol] + Menaquinone 8 [cytosol] => 2 H+ [extracellular space] + Menaquinol 8 [cytosol]. Hydrogenase (menaquinone8: 2 protons), no gene assigned.